Model Exported from COBRA Toolbox (CarolinSchulte/Rlv3481-lifestyles): Ubiquinone biosynthesis
Organism: an organism or community that the file does not name
10 reactions and 7 genes.

1. 1-deoxy-D-xylulose-5-phosphate synthase (rxn03909), EC 2.2.1.7
   Pyruvate + H+ + Glyceraldehyde3-phosphate => CO2 + 1-deoxy-D-xylulose5-phosphate  (cytosol_0)
   Genes: RL_RS05065
   Note: Gene required for growth on minimal media

2. 1-deoxy-D-xylulose 5-phosphate reductoisomerase (rxn03958), EC 1.1.1.267
   NADPH + H+ + 1-deoxy-D-xylulose5-phosphate => NADP + 2-C-methyl-D-erythritol4-phosphate  (cytosol_0)
   Genes: RL_RS22555
   Note: Gene required for growth on minimal media

3. MEP cytidylyltransferase (rxn03907), EC 2.7.7.60
   CTP + H+ + 2-C-methyl-D-erythritol4-phosphate => PPi + 4--cytidine5-diphospho-2-C-methyl-D-erythritol  (cytosol_0)
   Genes: RL_RS11670
   Note: Gene required for growth on minimal media

4. CDP-ME kinase (rxn03908), EC 2.7.1.148
   ATP + 4--cytidine5-diphospho-2-C-methyl-D-erythritol => ADP + H+ + 2-phospho-4--cytidine5-diphospho-2-C-methyl-D-erythritol  (cytosol_0)
   Genes: RL_RS04875
   Note: Gene required for growth on minimal media

5. MECDP-synthase (rxn03910), EC 4.6.1.12
   2-phospho-4--cytidine5-diphospho-2-C-methyl-D-erythritol => CMP + 2-C-methyl-D-erythritol2-4-cyclodiphosphate  (cytosol_0)
   Genes: RL_RS11670
   Note: Gene required for growth on minimal media

6. MECDPDH (rxn05293), EC 1.17.7.3
   NADH + 2-C-methyl-D-erythritol2-4-cyclodiphosphate => H2O + NAD + 1-Hydroxy-2-methyl-2-butenyl 4-diphosphate  (cytosol_0)
   Genes: RL_RS23845
   Note: Gene required for growth on complete media

7. isopentenyl diphosphate oxidoreductase (rxn04113), EC 1.17.1.2
   NADPH + H+ + 1-Hydroxy-2-methyl-2-butenyl 4-diphosphate => H2O + NADP + Isopentenyldiphosphate  (cytosol_0)
   Genes: RL_RS05350
   Note: Gene required for growth on minimal media

8. Dimethylallyl-diphosphate:isopentenyl-diphosphate (rxn01213), EC 2.5.1.1
   Isopentenyldiphosphate + DMAPP => PPi + Geranyldiphosphate  (cytosol_0)
   Genes: RL_RS23835 or unknown gene
   Note: Gene non-essential for growth on minimal media with succinate

9. Geranyl-diphosphate:isopentenyl-diphosphate geranyltrans-transferase (rxn01466), EC 2.5.1.10
   Isopentenyldiphosphate + Geranyldiphosphate => PPi + Farnesyldiphosphate  (cytosol_0)
   Genes: RL_RS23835 or unknown gene
   Note: Gene non-essential for growth on minimal media with succinate

10. 1-hydroxy-2-methyl-2-(E)-butenyl 4-diphosphate reductase (dmpp) (rxn08352), EC 1.17.1.2
   NADH + H+ + 1-Hydroxy-2-methyl-2-butenyl 4-diphosphate => H2O + NAD + DMAPP  (cytosol_0)
   Genes: RL_RS05350
   Note: Gene required for growth on minimal media

Genes: RL_RS23835, RL_RS11670, RL_RS04875, RL_RS05065, RL_RS22555, RL_RS05350, RL_RS23845